unknown_taxon_SEED_model (freiburgermsu/CommScores): Reactions with no subsystem (part 4 of 4)
Organism: an organism or community that the file does not name
381 reactions and 511 genes.

reaction | equation | compartment | EC | gene rule | PMID
rxn09992_c0: 6 phospho beta glucosidase | H2O + Salicin-6P -> D-glucose-6-phosphate + Saligenin | cytosol | - | EA_S1_assembly.RAST.CDS.1386 or EA_S1_assembly.RAST.CDS.1386_mRNA or EA_S1_assembly.RAST.CDS.1401 or EA_S1_assembly.RAST.CDS.1401_mRNA or EA_S1_assembly.RAST.CDS.1802 or EA_S1_assembly.RAST.CDS.1802_mRNA or EA_S1_assembly.RAST.CDS.3119 or EA_S1_assembly.RAST.CDS.3119_mRNA or EA_S1_assembly.RAST.CDS.3478 or EA_S1_assembly.RAST.CDS.3478_mRNA or EA_S1_assembly.RAST.CDS.3546 or EA_S1_assembly.RAST.CDS.3546_mRNA or EA_S1_assembly.RAST.CDS.369 or EA_S1_assembly.RAST.CDS.369_mRNA | -
rxn10253_c0: isoheptadecanoyl-Diacylglycerol kinase | ATP + 1,2-Diisoheptadecanoyl-sn-glycerol <-> ADP + 1,2-diisoheptadecanoyl-sn-glycerol 3-phosphate | cytosol | 2.7.1.107 | EA_S1_assembly.RAST.CDS.2075 or EA_S1_assembly.RAST.CDS.2075_mRNA | -
rxn10220_c0: isoheptadecanoyl-phosphatidate cytidylyltransferase | CTP + 1,2-diisoheptadecanoyl-sn-glycerol 3-phosphate -> PPi + H+ + CDP-1,2-diisoheptadecanoylglycerol | cytosol | 2.7.7.41 | EA_S1_assembly.RAST.CDS.2435 or EA_S1_assembly.RAST.CDS.2435_mRNA | -
rxn07979_c0: 3-hydroxyacyl-[acyl-carrier-protein] dehydratase (n-C18:0) | R-3-Hydroxyoctadecanoyl-acyl-carrierprotein- <-> H2O + trans-octadec-2-enoyl-[acyl-carrier protein] | cytosol | 4.2.1.61 | EA_S1_assembly.RAST.CDS.2441 or EA_S1_assembly.RAST.CDS.2441_mRNA | -
rxn05460_c0: 3-Oxooctodecanoyl-ACP:malonyl-[acyl-carrier-protein] C-acyltransferase (decarboxylating) | hexadecanoyl-acp + Malonyl-acyl-carrierprotein- -> CO2 + ACP + 3-Oxooctodecanoyl-ACP | cytosol | 2.3.1.0 | (EA_S1_assembly.RAST.CDS.930 or EA_S1_assembly.RAST.CDS.930_mRNA) or (EA_S1_assembly.RAST.CDS.1735 or EA_S1_assembly.RAST.CDS.1735_mRNA or EA_S1_assembly.RAST.CDS.4284 or EA_S1_assembly.RAST.CDS.4284_mRNA or EA_S1_assembly.RAST.CDS.680 or EA_S1_assembly.RAST.CDS.680_mRNA) or EA_S1_assembly.RAST.CDS.2872 or EA_S1_assembly.RAST.CDS.2860 | -
rxn05461_c0: 3-Hydroxyoctodecanoyl-ACP:NADP+ oxidoreductase | NADPH + H+ + 3-Oxooctodecanoyl-ACP <-> NADP + 3-Hydroxyoctodecanoyl-ACP | cytosol | 1.1.1.0 | (EA_S1_assembly.RAST.CDS.1851 or EA_S1_assembly.RAST.CDS.1851_mRNA) or EA_S1_assembly.RAST.CDS.682 | -
rxn05462_c0: trans-Octodec-2-enoyl-ACP hydro-lyase | 3-Hydroxyoctodecanoyl-ACP <-> H2O + trans-Octodec-2-enoyl-ACP | cytosol | 4.2.1.0 | EA_S1_assembly.RAST.CDS.2441 or EA_S1_assembly.RAST.CDS.2441_mRNA | -
rxn10313_c0: isopentadecanoyl-lipoteichoic acid synthesis (n=24), linked, N-acetylglucosamine substituted | 24 UDP-N-acetylglucosamine + Isopentadecanoyllipoteichoic acid (n=24), linked, unsubstituted <-> 24 UDP + Isopentadecanoyllipoteichoic acid (n=24), linked, N-acetyl-D-glucosamine | cytosol | 2.7.8.- | EA_S1_assembly.RAST.CDS.1776 or EA_S1_assembly.RAST.CDS.1776_mRNA or EA_S1_assembly.RAST.CDS.4234 or EA_S1_assembly.RAST.CDS.4234_mRNA | -
rxn03990_c0: nitric oxide, NAD(P)H2:oxygen oxidoreductase | NADH + 2 O2 + 2 NO -> NAD + H+ + 2 Nitrate | cytosol | 1.14.12.17 | EA_S1_assembly.RAST.CDS.3088 | -
rxn10257_c0: anteisopentadecanoyl-Diacylglycerol kinase | ATP + 1,2-Dianteisopentadecanoyl-sn-glycerol <-> ADP + 1,2-dianteisopentadecanoyl-sn-glycerol 3-phosphate | cytosol | 2.7.1.107 | EA_S1_assembly.RAST.CDS.2075 or EA_S1_assembly.RAST.CDS.2075_mRNA | -
rxn10224_c0: anteisopentadecanoyl-phosphatidate cytidylyltransferase | CTP + 1,2-dianteisopentadecanoyl-sn-glycerol 3-phosphate -> PPi + H+ + CDP-1,2-dianteisopentadecanoylglycerol | cytosol | 2.7.7.41 | EA_S1_assembly.RAST.CDS.2435 or EA_S1_assembly.RAST.CDS.2435_mRNA | -
rxn05737_c0: FMN-dependent monooxygenase (taurine) | O2 + Taurine + FMNH2 -> H2O + FMN + H+ + Sulfite + Aminoacetaldehyde | cytosol | 1.14.14.5 | EA_S1_assembly.RAST.CDS.3012 or EA_S1_assembly.RAST.CDS.3012_mRNA or EA_S1_assembly.RAST.CDS.3664 or EA_S1_assembly.RAST.CDS.3664_mRNA | -
rxn05735_c0: aldehyde dehydrogenase (aminoacetaldehyde, NAD) | H2O + NAD + Aminoacetaldehyde -> NADH + Glycine + 2 H+ | cytosol | - | EA_S1_assembly.RAST.CDS.2105 or EA_S1_assembly.RAST.CDS.2105_mRNA or EA_S1_assembly.RAST.CDS.2996 or EA_S1_assembly.RAST.CDS.2996_mRNA or EA_S1_assembly.RAST.CDS.3345 or EA_S1_assembly.RAST.CDS.3345_mRNA or EA_S1_assembly.RAST.CDS.4041 or EA_S1_assembly.RAST.CDS.4041_mRNA | -
rxn05393_c0: 9-methyl-3-oxo-decanoyl-ACP:NADP+ oxidoreductase | NADPH + H+ + 9-methyl-3-oxo-decanoyl-ACP <-> NADP + 9-methyl-3-hydroxy-decanoyl-ACP | cytosol | 1.1.1.0 | EA_S1_assembly.RAST.CDS.1851 or EA_S1_assembly.RAST.CDS.1851_mRNA | -
rxn05394_c0: 9-methyl-3-hydroxy-decanoyl-ACP hydro-lyase | 9-methyl-3-hydroxy-decanoyl-ACP <-> H2O + 9-methyl-trans-dec-2-enoyl-ACP | cytosol | 4.2.1.0 | EA_S1_assembly.RAST.CDS.3652 | -
rxn05294_c0: DNA synthesis | 0.516638 dATP + 0.516638 dGTP + 0.516638 dCTP + 0.516638 TTP -> DNA + 2.06655 PPi | cytosol | - | (EA_S1_assembly.RAST.CDS.2149 or EA_S1_assembly.RAST.CDS.2149_mRNA) and (EA_S1_assembly.RAST.CDS.3178 or EA_S1_assembly.RAST.CDS.3178_mRNA) and (EA_S1_assembly.RAST.CDS.851 or EA_S1_assembly.RAST.CDS.851_mRNA) and (EA_S1_assembly.RAST.CDS.2445 or EA_S1_assembly.RAST.CDS.2445_mRNA) and (EA_S1_assembly.RAST.CDS.1249 or EA_S1_assembly.RAST.CDS.1249_mRNA) and (EA_S1_assembly.RAST.CDS.2102 or EA_S1_assembly.RAST.CDS.2102_mRNA) and (EA_S1_assembly.RAST.CDS.418 or EA_S1_assembly.RAST.CDS.418_mRNA) and (EA_S1_assembly.RAST.CDS.676 or EA_S1_assembly.RAST.CDS.676_mRNA) and (EA_S1_assembly.RAST.CDS.603 or EA_S1_assembly.RAST.CDS.603_mRNA) and (EA_S1_assembly.RAST.CDS.3302 or EA_S1_assembly.RAST.CDS.3302_mRNA) and (EA_S1_assembly.RAST.CDS.1317 or EA_S1_assembly.RAST.CDS.1317_mRNA) and (EA_S1_assembly.RAST.CDS.3305 or EA_S1_assembly.RAST.CDS.3305_mRNA) and (EA_S1_assembly.RAST.CDS.2672 or EA_S1_assembly.RAST.CDS.2672_mRNA) and (EA_S1_assembly.RAST.CDS.1391 or EA_S1_assembly.RAST.CDS.1391_mRNA) and (EA_S1_assembly.RAST.CDS.4345 or EA_S1_assembly.RAST.CDS.4345_mRNA) and (EA_S1_assembly.RAST.CDS.3303 or EA_S1_assembly.RAST.CDS.3303_mRNA) and (EA_S1_assembly.RAST.CDS.2885 or EA_S1_assembly.RAST.CDS.2885_mRNA) | -
rxn08840_c0: Lysophospholipase L2 (2-acylglycerophosphoethanolamine, n-C14:1) | H2O + 2-Acyl-sn-glycero-3-phosphoethanolamine tetradec-7-enoyl -> H+ + Glycerophosphoethanolamine + tetradecenoate | cytosol | 3.1.1.5 | EA_S1_assembly.RAST.CDS.4203 or EA_S1_assembly.RAST.CDS.4203_mRNA | -
rxn05247_c0: FACOAL140(ISO) | ATP + CoA + fa1 -> PPi + AMP + fa1coa | cytosol | 6.2.1.3 | EA_S1_assembly.RAST.CDS.1236 or EA_S1_assembly.RAST.CDS.1236_mRNA or EA_S1_assembly.RAST.CDS.215 or EA_S1_assembly.RAST.CDS.215_mRNA | -
rxn08896_c0: murein D,D-endopeptidase (murein3px4p) (periplasm) | H2O + two disacharide linked murein units, tripeptide crosslinked tetrapeptide (A2pm->D-ala) (middle of chain) <-> two linked disacharide tetrapeptide and tripeptide murein units (uncrosslinked, middle of chain) | cytosol | - | EA_S1_assembly.RAST.CDS.4410 or EA_S1_assembly.RAST.CDS.4410_mRNA | -
rxn12206_c0: malonate carboxy lyase biotin independentbiotin dependent | H+ + Malonate -> CO2 + Acetate | cytosol | 4.1.1.88, 4.1.1.89 | EA_S1_assembly.RAST.CDS.3512 or EA_S1_assembly.RAST.CDS.3512_mRNA | -
rxn08469_c0: FMNH2-dependent monooxygenase (ethanesulfonate) | O2 + FMNH2 + ethanesulfonate -> H2O + FMN + H+ + Acetaldehyde + Sulfite | cytosol | - | EA_S1_assembly.RAST.CDS.3012 or EA_S1_assembly.RAST.CDS.3012_mRNA or EA_S1_assembly.RAST.CDS.3664 or EA_S1_assembly.RAST.CDS.3664_mRNA | -
rxn03991_c0: nitric oxide, NADPH2:oxygen oxidoreductase | NADPH + 2 O2 + 2 NO -> NADP + H+ + 2 Nitrate | cytosol | 1.14.12.17 | EA_S1_assembly.RAST.CDS.3088 | -
rxn03892_c0: PPTT | Isopentenyldiphosphate + pendp -> PPi + H+ + all-trans-Hexaprenyl diphosphate | cytosol | 2.5.1.-, 2.5.1.33 | EA_S1_assembly.RAST.CDS.1560 or EA_S1_assembly.RAST.CDS.1560_mRNA | -
rxn03891_c0: trans-hexaprenyltranstransferase | Isopentenyldiphosphate + all-trans-Hexaprenyl diphosphate -> PPi + H+ + all-trans-Heptaprenyl diphosphate | cytosol | 2.5.1.-, 2.5.1.30 | EA_S1_assembly.RAST.CDS.1560 or EA_S1_assembly.RAST.CDS.1560_mRNA | -
rxn12008_c0: rxn12008 | Isopentenyldiphosphate + all-trans-Heptaprenyl diphosphate -> PPi + H+ + Farnesylfarnesylgeraniol | cytosol | 2.5.1.- | EA_S1_assembly.RAST.CDS.1560 or EA_S1_assembly.RAST.CDS.1560_mRNA | -
rxn05252_c0: FACOAL170(ISO) | ATP + CoA + fa11 -> PPi + AMP + fa11coa | cytosol | 6.2.1.3 | EA_S1_assembly.RAST.CDS.1236 or EA_S1_assembly.RAST.CDS.1236_mRNA or EA_S1_assembly.RAST.CDS.215 or EA_S1_assembly.RAST.CDS.215_mRNA | -
rxn08808_c0: Lysophospholipase L1 (2-acylglycerophosphoethanolamine, n-C18:0) (periplasm) | H2O + H+ + L-2-Lysophosphatidylethanolamine -> Glycerophosphoethanolamine + ocdca | cytosol | 3.1.1.5 | EA_S1_assembly.RAST.CDS.4203 or EA_S1_assembly.RAST.CDS.4203_mRNA | -
rxn08178_c0: Biotin sulfoxide reductase | NADH + H+ + d-biotin d-sulfoxide -> H2O + NAD + BIOT | cytosol | - | EA_S1_assembly.RAST.CDS.2388 or EA_S1_assembly.RAST.CDS.2388_mRNA | -
rxn10309_c0: stearoyl-lipoteichoic acid synthesis (n=24), linked, N-acetylglucosamine substituted | 24 UDP-N-acetylglucosamine + Stearoyllipoteichoic acid (n=24), linked, unsubstituted <-> 24 UDP + Stearoyllipoteichoic acid (n=24), linked, N-acetyl-D-glucosamine | cytosol | 2.7.8.- | EA_S1_assembly.RAST.CDS.1776 or EA_S1_assembly.RAST.CDS.1776_mRNA or EA_S1_assembly.RAST.CDS.4234 or EA_S1_assembly.RAST.CDS.4234_mRNA | -
rxn05249_c0: FACOAL150(ISO) | ATP + CoA + fa3 -> PPi + AMP + fa3coa | cytosol | 6.2.1.3 | EA_S1_assembly.RAST.CDS.1236 or EA_S1_assembly.RAST.CDS.1236_mRNA or EA_S1_assembly.RAST.CDS.215 or EA_S1_assembly.RAST.CDS.215_mRNA | -
rxn01241_c0: Dihydrolipoamide:NAD+ oxidoreductase | NAD + Dihydrolipoamide <-> NADH + H+ + Lipoamide | cytosol | 1.8.1.4 | EA_S1_assembly.RAST.CDS.1197 or EA_S1_assembly.RAST.CDS.1197 or EA_S1_assembly.RAST.CDS.367 | -
rxn10315_c0: isohexadecanoyl-lipoteichoic acid synthesis (n=24), linked, N-acetylglucosamine substituted | 24 UDP-N-acetylglucosamine + Isohexadecanoyllipoteichoic acid (n=24), linked, unsubstituted <-> 24 UDP + Isohexadecanoyllipoteichoic acid (n=24), linked, N-acetyl-D-glucosamine | cytosol | 2.7.8.- | EA_S1_assembly.RAST.CDS.1776 or EA_S1_assembly.RAST.CDS.1776_mRNA or EA_S1_assembly.RAST.CDS.4234 or EA_S1_assembly.RAST.CDS.4234_mRNA | -
rxn08819_c0: Lysophospholipase L2 (2-acylglycerophosphotidate, n-C14:1) | H2O + 2-tetradec-7-enoyl-sn-glycerol 3-phosphate -> 2 H+ + Glycerol-3-phosphate + tetradecenoate | cytosol | 3.1.1.5 | EA_S1_assembly.RAST.CDS.4203 or EA_S1_assembly.RAST.CDS.4203_mRNA | -
rxn08898_c0: murein D,D-endopeptidase (murein4px4px4p) (periplasm) | H2O + three disacharide linked murein units (tetrapeptide crosslinked tetrapeptide (A2pm->D-ala) & tetrapeptide corsslinked tetrapeptide (A2pm->D-ala)) (middle of chain) <-> three disacharide linked murein units (tetrapeptide crosslinked tetrapeptide (A2pm->D-ala), one uncrosslinked tetrapaptide) (middle of chain) | cytosol | - | EA_S1_assembly.RAST.CDS.1553 or EA_S1_assembly.RAST.CDS.1553_mRNA or EA_S1_assembly.RAST.CDS.1701 or EA_S1_assembly.RAST.CDS.1701_mRNA or EA_S1_assembly.RAST.CDS.2363 or EA_S1_assembly.RAST.CDS.2363_mRNA or EA_S1_assembly.RAST.CDS.3171 or EA_S1_assembly.RAST.CDS.3171_mRNA or EA_S1_assembly.RAST.CDS.4508 or EA_S1_assembly.RAST.CDS.4508_mRNA | -
rxn08897_c0: murein D,D-endopeptidase (murein5px4p) (periplasm) | H2O + two disacharide linked murein units, pentapeptide crosslinked tetrapeptide (A2pm->D-ala) (middle of chain) <-> two linked disacharide pentapeptide and tetrapeptide murein units (uncrosslinked, middle of chain) | cytosol | - | EA_S1_assembly.RAST.CDS.4410 or EA_S1_assembly.RAST.CDS.4410_mRNA | -
rxn08893_c0: murein D,D-carboxypeptidase (murein5p4p) (periplasm) | H2O + two linked disacharide pentapeptide and tetrapeptide murein units (uncrosslinked, middle of chain) <-> D-Alanine + two linked disacharide tetrapeptide murein units (uncrosslinked, middle of chain) | cytosol | 3.4.16.4 | EA_S1_assembly.RAST.CDS.1553 or EA_S1_assembly.RAST.CDS.1553_mRNA or EA_S1_assembly.RAST.CDS.1701 or EA_S1_assembly.RAST.CDS.1701_mRNA or EA_S1_assembly.RAST.CDS.2363 or EA_S1_assembly.RAST.CDS.2363_mRNA or EA_S1_assembly.RAST.CDS.3171 or EA_S1_assembly.RAST.CDS.3171_mRNA or EA_S1_assembly.RAST.CDS.4508 or EA_S1_assembly.RAST.CDS.4508_mRNA | -
rxn08890_c0: murein D,D-carboxypeptidase (murein5px4p) (periplasm) | H2O + two disacharide linked murein units, pentapeptide crosslinked tetrapeptide (A2pm->D-ala) (middle of chain) <-> D-Alanine + two disacharide linked murein units, tetrapeptide corsslinked tetrapeptide (A2pm->D-ala) (middle of chain) | cytosol | 3.4.16.4 | EA_S1_assembly.RAST.CDS.1553 or EA_S1_assembly.RAST.CDS.1553_mRNA or EA_S1_assembly.RAST.CDS.1701 or EA_S1_assembly.RAST.CDS.1701_mRNA or EA_S1_assembly.RAST.CDS.2363 or EA_S1_assembly.RAST.CDS.2363_mRNA or EA_S1_assembly.RAST.CDS.3171 or EA_S1_assembly.RAST.CDS.3171_mRNA or EA_S1_assembly.RAST.CDS.4508 or EA_S1_assembly.RAST.CDS.4508_mRNA | -
rxn08895_c0: murein D,D-endopeptidase (murein4px4p) (periplasm) | H2O + two disacharide linked murein units, tetrapeptide corsslinked tetrapeptide (A2pm->D-ala) (middle of chain) <-> two linked disacharide tetrapeptide murein units (uncrosslinked, middle of chain) | cytosol | - | (EA_S1_assembly.RAST.CDS.1553 or EA_S1_assembly.RAST.CDS.1553_mRNA or EA_S1_assembly.RAST.CDS.1701 or EA_S1_assembly.RAST.CDS.1701_mRNA or EA_S1_assembly.RAST.CDS.2363 or EA_S1_assembly.RAST.CDS.2363_mRNA or EA_S1_assembly.RAST.CDS.3171 or EA_S1_assembly.RAST.CDS.3171_mRNA or EA_S1_assembly.RAST.CDS.4508 or EA_S1_assembly.RAST.CDS.4508_mRNA) or (EA_S1_assembly.RAST.CDS.4410 or EA_S1_assembly.RAST.CDS.4410_mRNA) | -
rxn08294_c0: diacylglycerol kinase (n-C12:0) | ATP + 1,2-Diacyl-sn-glycerol didodecanoyl -> ADP + 1,2-didodecanoyl-sn-glycerol 3-phosphate | cytosol | 2.7.1.107 | EA_S1_assembly.RAST.CDS.2075 or EA_S1_assembly.RAST.CDS.2075_mRNA | -
rxn08306_c0: CDP-diacylglycerol synthetase (n-C12:0) | CTP + 1,2-didodecanoyl-sn-glycerol 3-phosphate -> PPi + H+ + CDP-1,2-didodecanoylglycerol | cytosol | 2.7.7.41 | EA_S1_assembly.RAST.CDS.2435 or EA_S1_assembly.RAST.CDS.2435_mRNA | -
rxn08199_c0: CDP-Diacylglycerol pyrophostatase (n-C12:0) | H2O + CDP-1,2-didodecanoylglycerol -> CMP + H+ + 1,2-didodecanoyl-sn-glycerol 3-phosphate | cytosol | 3.6.1.26 | EA_S1_assembly.RAST.CDS.3407 or EA_S1_assembly.RAST.CDS.3407_mRNA | -
rxn08467_c0: FMNH2-dependent monooxygenase | O2 + FMNH2 + Isethionate -> H2O + FMN + H+ + Sulfite + Glycolaldehyde | cytosol | 1.14.14.5 | EA_S1_assembly.RAST.CDS.3012 or EA_S1_assembly.RAST.CDS.3012_mRNA or EA_S1_assembly.RAST.CDS.3664 or EA_S1_assembly.RAST.CDS.3664_mRNA | -
rxn09997_c0: 4-amino-5-hydroxymethyl-2-methylpyrimidine synthetase | 0.5 O2 + Phosphate + H+ + Glycolaldehyde + Toxopyrimidine -> H2O + AIR | cytosol | - | unknown gene | -
rxn08131_c0: 4-amino-2-methyl-5-phosphomethylpyrimidine synthetase | H2O + NAD + AIR <-> NADH + 2 Formate + 4 H+ + 4-Amino-5-phosphomethyl-2-methylpyrimidine | cytosol | - | EA_S1_assembly.RAST.CDS.4555 or EA_S1_assembly.RAST.CDS.4555_mRNA | -
rxn09012_c0: nucleoside-triphosphatase (XTP) | H2O + XTP -> Phosphate + H+ + XDP | cytosol | 3.6.1.-, 3.6.1.15 | (EA_S1_assembly.RAST.CDS.1296 or EA_S1_assembly.RAST.CDS.1296_mRNA) or EA_S1_assembly.RAST.CDS.1296 | -
rxn05414_c0: 6-methyl-3-oxo-heptanoyl-ACP:NADP+ oxidoreductase | NADPH + H+ + 6-methyl-3-oxo-heptanoyl-ACP <-> NADP + 6-methyl-3-hydroxy-heptanoyl-ACP | cytosol | 1.1.1.0 | EA_S1_assembly.RAST.CDS.1851 or EA_S1_assembly.RAST.CDS.1851_mRNA | -
rxn08667_c0: Gp4G hydrolase | H2O + GppppG <-> 2 GDP | cytosol | - | EA_S1_assembly.RAST.CDS.1258 or EA_S1_assembly.RAST.CDS.1258_mRNA | -
rxn00608_c0: 6 phospho beta D glucosyl 1 4 D glucose 6 phosphoglucohydrolase | H2O + cellobiose 6-phoshate -> D-Glucose + D-glucose-6-phosphate | cytosol | 3.2.1.86 | EA_S1_assembly.RAST.CDS.1386 or EA_S1_assembly.RAST.CDS.1386_mRNA or EA_S1_assembly.RAST.CDS.1401 or EA_S1_assembly.RAST.CDS.1401_mRNA or EA_S1_assembly.RAST.CDS.1802 or EA_S1_assembly.RAST.CDS.1802_mRNA or EA_S1_assembly.RAST.CDS.3119 or EA_S1_assembly.RAST.CDS.3119_mRNA or EA_S1_assembly.RAST.CDS.3478 or EA_S1_assembly.RAST.CDS.3478_mRNA or EA_S1_assembly.RAST.CDS.3546 or EA_S1_assembly.RAST.CDS.3546_mRNA or EA_S1_assembly.RAST.CDS.369 or EA_S1_assembly.RAST.CDS.369_mRNA | -
rxn03409_c0: Undecaprenyl-diphospho-N-acetylmuramoyl-(N-acetylglucosamine)- | ATP + NH3 + Undecaprenyl-diphospho-N-acetylmuramoyl--N-acetylglucosamine-L-ala-D-glu-meso-2-6-diaminopimeloyl-D-ala-D-ala -> ADP + Phosphate + H+ + Undecaprenyl-diphospho-N-acetylmuramoyl-(N-acetylglucosamine)-L-alanyl-D-glutaminyl-meso-2,6-diaminopimeloyl-D-alanyl-D-alanine | cytosol | 6.3.1.2 | EA_S1_assembly.RAST.CDS.4266 or EA_S1_assembly.RAST.CDS.4266_mRNA | -
rxn05295_c0: mRNA synthesis | 0.524496 ATP + 0.644609 GTP + 0.400378 CTP + 0.432409 UTP -> mRNA + 2.00189 PPi | cytosol | - | EA_S1_assembly.RAST.CDS.931 and (EA_S1_assembly.RAST.CDS.4561 or EA_S1_assembly.RAST.CDS.4561_mRNA or EA_S1_assembly.RAST.CDS.4562 or EA_S1_assembly.RAST.CDS.4562_mRNA) and (EA_S1_assembly.RAST.CDS.4585 or EA_S1_assembly.RAST.CDS.4585_mRNA) and (EA_S1_assembly.RAST.CDS.2545 or EA_S1_assembly.RAST.CDS.2545_mRNA) and (EA_S1_assembly.RAST.CDS.2148 or EA_S1_assembly.RAST.CDS.2148_mRNA) and (EA_S1_assembly.RAST.CDS.1543 or EA_S1_assembly.RAST.CDS.1543_mRNA) | -
rxn07977_c0: 3-hydroxyacyl-[acyl-carrier-protein] dehydratase (n-C14:1) | (R)-3-hydroxy-cis-myristol-7-eoyl-[acyl-carrier protein] <-> H2O + trans-3-cis-7-myristoleoyl-[acyl-carrier protein] | cytosol | 4.2.1.61 | EA_S1_assembly.RAST.CDS.3652 or (EA_S1_assembly.RAST.CDS.2441 or EA_S1_assembly.RAST.CDS.2441_mRNA) | -
rxn05368_c0: 8-methyl-3-oxo-decanoyl-ACP:NADP+ oxidoreductase | NADPH + H+ + 8-methyl-3-oxo-decanoyl-ACP <-> NADP + 8-methyl-3-hydroxy-decanoyl-ACP | cytosol | 1.1.1.0 | EA_S1_assembly.RAST.CDS.1851 or EA_S1_assembly.RAST.CDS.1851_mRNA | -
rxn05369_c0: 8-methyl-3-hydroxy-decanoyl-ACP hydro-lyase | 8-methyl-3-hydroxy-decanoyl-ACP <-> H2O + 8-methyl-trans-dec-2-enoyl-ACP | cytosol | 4.2.1.0 | EA_S1_assembly.RAST.CDS.3652 | -
rxn05360_c0: 4-methyl-3-oxo-hexanoyl-ACP:NADP+ oxidoreductase | NADPH + H+ + 4-methyl-3-oxo-hexanoyl-ACP <-> NADP + 4-methyl-3-hydroxy-hexanoyl-ACP | cytosol | 1.1.1.0 | EA_S1_assembly.RAST.CDS.1851 or EA_S1_assembly.RAST.CDS.1851_mRNA | -
rxn05361_c0: 4-methyl-3-hydroxy-hexanoyl-ACP hydro-lyase | 4-methyl-3-hydroxy-hexanoyl-ACP <-> H2O + 4-methyl-trans-hex-2-enoyl-ACP | cytosol | 4.2.1.0 | EA_S1_assembly.RAST.CDS.3652 or (EA_S1_assembly.RAST.CDS.2441 or EA_S1_assembly.RAST.CDS.2441_mRNA) | -
rxn10308_c0: myristoyl-lipoteichoic acid synthesis (n=24), linked, N-acetylglucosamine substituted | 24 UDP-N-acetylglucosamine + Myristoyllipoteichoic acid (n=24), linked, unsubstituted <-> 24 UDP + Myristoyllipoteichoic acid (n=24), linked, N-acetyl-D-glucosamine | cytosol | 2.7.8.- | EA_S1_assembly.RAST.CDS.1776 or EA_S1_assembly.RAST.CDS.1776_mRNA or EA_S1_assembly.RAST.CDS.4234 or EA_S1_assembly.RAST.CDS.4234_mRNA | -
rxn06526_c0: protein dithiol NADP plus oxidoreductase | NADP + Protein dithiol <-> NADPH + H+ + Protein disulfide | cytosol | 1.8.1.8 | EA_S1_assembly.RAST.CDS.4524 or EA_S1_assembly.RAST.CDS.4524_mRNA | -
rxn00950_c0: Cystathionine L-homocysteine-lyase (deaminating) | H2O + Cystathionine -> NH3 + Pyruvate + Homocysteine | cytosol | 4.4.1.8 | EA_S1_assembly.RAST.CDS.153 or EA_S1_assembly.RAST.CDS.153_mRNA or EA_S1_assembly.RAST.CDS.2183 or EA_S1_assembly.RAST.CDS.2183_mRNA | -
rxn10255_c0: isotetradecanoyl-Diacylglycerol kinase | ATP + 1,2-Diisotetradecanoyl-sn-glycerol <-> ADP + 1,2-diisotetradecanoyl-sn-glycerol 3-phosphate | cytosol | 2.7.1.107 | EA_S1_assembly.RAST.CDS.2075 or EA_S1_assembly.RAST.CDS.2075_mRNA | -
rxn10222_c0: isotetradecanoyl-phosphatidate cytidylyltransferase | CTP + 1,2-diisotetradecanoyl-sn-glycerol 3-phosphate -> PPi + H+ + CDP-1,2-diisotetradecanoylglycerol | cytosol | 2.7.7.41 | EA_S1_assembly.RAST.CDS.2435 or EA_S1_assembly.RAST.CDS.2435_mRNA | -
rxn05372_c0: 10-methyl-3-oxo-dodecanoyl-ACP:NADP+ oxidoreductase | NADPH + H+ + 10-methyl-3-oxo-dodecanoyl-ACP <-> NADP + 10-methyl-3-hydroxy-dodecanoyl-ACP | cytosol | 1.1.1.0 | EA_S1_assembly.RAST.CDS.1851 or EA_S1_assembly.RAST.CDS.1851_mRNA | -
rxn05373_c0: 10-methyl-3-hydroxy-dodecanoyl-ACP hydro-lyase | 10-methyl-3-hydroxy-dodecanoyl-ACP <-> H2O + 10-methyl-trans-dodec-2-enoyl-ACP | cytosol | 4.2.1.0 | EA_S1_assembly.RAST.CDS.3652 or (EA_S1_assembly.RAST.CDS.2441 or EA_S1_assembly.RAST.CDS.2441_mRNA) | -
rxn05426_c0: 12-methyl-3-oxo-tridecanoyl-ACP:NADP+ oxidoreductase | NADPH + H+ + 12-methyl-3-oxo-tridecanoyl-ACP <-> NADP + 12-methyl-3-hydroxy-tridecanoyl-ACP | cytosol | 1.1.1.0 | EA_S1_assembly.RAST.CDS.1851 or EA_S1_assembly.RAST.CDS.1851_mRNA | -
rxn10312_c0: isotetradecanoyl-lipoteichoic acid synthesis (n=24), linked, N-acetylglucosamine substituted | 24 UDP-N-acetylglucosamine + Isotetradecanoyllipoteichoic acid (n=24), linked, unsubstituted <-> 24 UDP + Isotetradecanoyllipoteichoic acid (n=24), linked, N-acetyl-D-glucosamine | cytosol | 2.7.8.- | EA_S1_assembly.RAST.CDS.1776 or EA_S1_assembly.RAST.CDS.1776_mRNA or EA_S1_assembly.RAST.CDS.4234 or EA_S1_assembly.RAST.CDS.4234_mRNA | -
rxn00104_c0: polyphosphate kinase | ATP + PPi + H+ <-> ADP + Triphosphate | cytosol | 2.7.4.1 | EA_S1_assembly.RAST.CDS.2796 or EA_S1_assembly.RAST.CDS.2796_mRNA | -
rxn00106_c0: Triphosphate phosphohydrolase | H2O + Triphosphate -> Phosphate + PPi + 2 H+ | cytosol | 3.6.1.1, 3.6.1.25 | EA_S1_assembly.RAST.CDS.2157 or EA_S1_assembly.RAST.CDS.2157_mRNA | -
rxn10052_c0: adenylate kinase (Inorganic triphosphate) | AMP + Triphosphate <-> ADP + PPi | cytosol | - | EA_S1_assembly.RAST.CDS.2681 or EA_S1_assembly.RAST.CDS.2681_mRNA | -
rxn42230_c0 | 2 ATP + Reduced-Flavoproteins + 2 Cbi(II) <-> 3 H+ + 2 Triphosphate + 2 Adenosyl cobinamide + Oxidized-Flavoproteins | cytosol | 2.5.1.17 | EA_S1_assembly.RAST.CDS.422 or EA_S1_assembly.RAST.CDS.422_mRNA | -
rxn09014_c0: Nucleoside triphosphate pyrophosphorylase (dttp) | H2O + TTP -> PPi + 2 H+ + dTMP | cytosol | 3.6.1.- | EA_S1_assembly.RAST.CDS.1146 or EA_S1_assembly.RAST.CDS.1146_mRNA | -
rxn08295_c0: diacylglycerol kinase (n-C14:0) | ATP + 1,2-Diacyl-sn-glycerol ditetradecanoyl -> ADP + 1,2-ditetradecanoyl-sn-glycerol 3-phosphate | cytosol | 2.7.1.107 | EA_S1_assembly.RAST.CDS.2075 or EA_S1_assembly.RAST.CDS.2075_mRNA | -
rxn08122_c0: aldose reductase (acetol) | NADH + H+ + Acetol <-> NAD + (R)-1,2-Propanediol | cytosol | - | EA_S1_assembly.RAST.CDS.1956 or EA_S1_assembly.RAST.CDS.1956_mRNA or EA_S1_assembly.RAST.CDS.377 or EA_S1_assembly.RAST.CDS.377_mRNA | -
rxn11663_c0: 4-(phosphonooxy)threonine:NAD oxidoreductase | NAD + 4-(Phosphonooxy)-threonine -> NADH + CO2 + 3-Amino-2-oxopropyl phosphate | cytosol | 1.1.1.262 | EA_S1_assembly.RAST.CDS.1255 or EA_S1_assembly.RAST.CDS.1255_mRNA | -
rxn08298_c0: diacylglycerol kinase (n-C16:1) | ATP + 1,2-Diacyl-sn-glycerol dihexadec-9-enoyl -> ADP + 1,2-dihexadec-9-enoyl-sn-glycerol 3-phosphate | cytosol | 2.7.1.107 | EA_S1_assembly.RAST.CDS.2075 or EA_S1_assembly.RAST.CDS.2075_mRNA | -
rxn08310_c0: CDP-diacylglycerol synthetase (n-C16:1) | CTP + 1,2-dihexadec-9-enoyl-sn-glycerol 3-phosphate -> PPi + H+ + CDP-1,2-dihexadec-9-enoylglycerol | cytosol | 2.7.7.41 | EA_S1_assembly.RAST.CDS.2435 or EA_S1_assembly.RAST.CDS.2435_mRNA | -
rxn08203_c0: CDP-Diacylglycerol pyrophostatase (n-C16:1) | H2O + CDP-1,2-dihexadec-9-enoylglycerol -> CMP + H+ + 1,2-dihexadec-9-enoyl-sn-glycerol 3-phosphate | cytosol | 3.6.1.26 | EA_S1_assembly.RAST.CDS.3407 or EA_S1_assembly.RAST.CDS.3407_mRNA | -
rxn14159_c0: Ferredoxin:NADP+ oxidoreductase | NADPH + 2 Oxidizedferredoxin -> NADP + H+ + 2 Reducedferredoxin | cytosol | 1.18.1.2 | EA_S1_assembly.RAST.CDS.4333 | -
rxn14146_c0: cyclic bis(3->5')diguanylate 3-guanylylhydrolase | H2O + cdiGMP <-> H+ + 5'-Phosphoguanylyl(3'->5')guanosine | cytosol | 3.1.4.52 | EA_S1_assembly.RAST.CDS.616 or EA_S1_assembly.RAST.CDS.1490 | -
rxn16615_c0: 4 amino 4 deoxy alpha L arabinopyranosyl ditrans octacis undecaprenyl phosphate lipid IVA 4 amino 4 deoxy beta L arabinopyranosyltransferase | Lipid IV(A) + Undecaprenyl phosphate alpha-L-Ara4N <-> (2Z,6Z,10Z,14Z,18Z,22Z,26Z,30Z,34E,38E)-3,7,11,15,19,23,27,31,35,39,43-undecamethyltetratetraconta-2,6,10,14,18,22,26,30,34,38,42-undecaen-1-yl phosphate + Lipid IIA | cytosol | 2.4.2.43 | EA_S1_assembly.RAST.CDS.543 | -
rxn14061_c0: trans,trans,cis-geranylgeranyl-diphosphate:isopentenyl-diphosphategeranylgeranylcistransferase | Isopentenyldiphosphate + trans,trans,cis-Geranylgeranyl diphosphate -> PPi + H+ + ditrans,dicis-Pentaprenyl diphosphate | cytosol | 2.5.1.-, 2.5.1.31 | EA_S1_assembly.RAST.CDS.2434 or EA_S1_assembly.RAST.CDS.2434_mRNA | -
rxn14333_c0: ditrans,dicis-pentaprenyl-diphosphate:isopentenyl-diphosphatepentaprenylcistransferase | Isopentenyldiphosphate + ditrans,dicis-Pentaprenyl diphosphate -> PPi + H+ + ditrans,tricis-Hexaprenyl diphosphate | cytosol | 2.5.1.-, 2.5.1.31 | EA_S1_assembly.RAST.CDS.2434 or EA_S1_assembly.RAST.CDS.2434_mRNA | -
rxn14334_c0: ditrans,tricis-hexaprenyl-diphosphate:isopentenyl-diphosphatehexaprenylcistransferase | Isopentenyldiphosphate + ditrans,tricis-Hexaprenyl diphosphate -> PPi + H+ + ditrans,tetracis-Heptaprenyl diphosphate | cytosol | 2.5.1.-, 2.5.1.31 | EA_S1_assembly.RAST.CDS.2434 or EA_S1_assembly.RAST.CDS.2434_mRNA | -
rxn14040_c0: ditrans,tetracis-heptaprenyl-diphosphate:isopentenyl-diphosphateheptaprenylcistransferase | Isopentenyldiphosphate + ditrans,tetracis-Heptaprenyl diphosphate -> PPi + H+ + ditrans,pentacis-Octaprenyl diphosphate | cytosol | 2.5.1.-, 2.5.1.31 | EA_S1_assembly.RAST.CDS.2434 or EA_S1_assembly.RAST.CDS.2434_mRNA | -
rxn14011_c0: ditrans,pentacis-octaprenyl-diphosphate:isopentenyl-diphosphateoctaprenylcistransferase | Isopentenyldiphosphate + ditrans,pentacis-Octaprenyl diphosphate -> PPi + H+ + ditrans,hexacis-Nonaprenyl diphosphate | cytosol | 2.5.1.-, 2.5.1.31 | EA_S1_assembly.RAST.CDS.2434 or EA_S1_assembly.RAST.CDS.2434_mRNA | -
rxn13957_c0: ditrans,hexacis-nonaprenyl-diphosphate:isopentenyl-diphosphatenonaprenylcistransferase | Isopentenyldiphosphate + ditrans,hexacis-Nonaprenyl diphosphate -> PPi + H+ + all trans Decaprenyl diphosphate | cytosol | 2.5.1.-, 2.5.1.31 | EA_S1_assembly.RAST.CDS.2434 or EA_S1_assembly.RAST.CDS.2434_mRNA | -
rxn05030_c0: di trans poly cis decaprenyl diphosphate isopentenyl diphosphate undecaprenylcistransferase | Isopentenyldiphosphate + all trans Decaprenyl diphosphate -> PPi + H+ + Bactoprenyl diphosphate | cytosol | 2.5.1.-, 2.5.1.31 | EA_S1_assembly.RAST.CDS.2434 or EA_S1_assembly.RAST.CDS.2434_mRNA | -
rxn26439_c0: RXN0-6576 | S-Adenosyl-L-methionine + CPD0-2380 -> S-Adenosyl-homocysteine + methanetellurite | cytosol | 2.1.1.265 | EA_S1_assembly.RAST.CDS.1842 or EA_S1_assembly.RAST.CDS.1842_mRNA or EA_S1_assembly.RAST.CDS.4138 or EA_S1_assembly.RAST.CDS.4138_mRNA | -
rxn19704_c0: Flavodoxin NADP plus reductase | NADP + H+ + Reduced-flavodoxins <-> NADPH + Oxidized-flavodoxins | cytosol | 1.18.1.2, 1.19.1.1 | (EA_S1_assembly.RAST.CDS.3659 or EA_S1_assembly.RAST.CDS.3659_mRNA) and EA_S1_assembly.RAST.CDS.4333 | -
rxn04132_c0: rxn04132 | H2O + 5-Hydroxyisourate -> CO2 + H+ + (R)-Allantoin | cytosol | - | unknown gene | -
rxn00064_c0: ATP aminohydrolase | H2O + ATP + H+ -> NH3 + ITP | cytosol | 3.5.4.18 | unknown gene | -
rxn04133_c0: rxn04133 | H2O + 5-Hydroxyisourate -> CO2 + H+ + Allantoin | cytosol | - | unknown gene | -
rxn08502_e0: enterobactin Fe(III) binding (spontaneous) | Enterobactin + fe3 <-> Fe-enterochlin | extracellular | - | unknown gene | -
rxn09632_c0: thiamin diphosphatase, extracellular | 2 H2O + TPP -> 2 Phosphate + 2 H+ + Thiamin | cytosol | - | unknown gene | -
rxn06672_c0: biotin-carboxyl-carrier-protein:carbon-dioxide ligase (ADP-forming) | ATP + H2CO3 + Holo-[carboxylase] -> ADP + Phosphate + H+ + Carboxybiotin-carboxyl-carrier protein | cytosol | 6.3.4.14 | EA_S1_assembly.RAST.CDS.4618 and (EA_S1_assembly.RAST.CDS.1463 or EA_S1_assembly.RAST.CDS.1463_mRNA) and (EA_S1_assembly.RAST.CDS.1464 or EA_S1_assembly.RAST.CDS.1464_mRNA) | -
rxn06673_c0: Acetyl-CoA:carbon-dioxide ligase (ADP-forming) | Acetyl-CoA + Carboxybiotin-carboxyl-carrier protein -> Malonyl-CoA + Holo-[carboxylase] | cytosol | 6.4.1.2 | (EA_S1_assembly.RAST.CDS.916 or EA_S1_assembly.RAST.CDS.916_mRNA) and (EA_S1_assembly.RAST.CDS.2446 or EA_S1_assembly.RAST.CDS.2446_mRNA) | -
rxn09427_c0: fatty-acyl-CoA synthase (n-C18:0CoA) | 2 NADPH + 3 H+ + Malonyl-CoA + Palmitoyl-CoA -> H2O + 2 NADP + CoA + CO2 + strcoa | cytosol | - | unknown gene | -
rxn08521_c0: reduced riboflavin NAD plus oxidoreductase | NADH + 2 H+ + Riboflavin <-> NAD + Reduced riboflavin | cytosol | 1.5.1.30, 1.5.1.41 | EA_S1_assembly.RAST.CDS.4151 | -
rxn03976_c0: reduced-riboflavin:NADP+ oxidoreductase | NADP + Reduced riboflavin <-> NADPH + 2 H+ + Riboflavin | cytosol | 1.5.1.30, 1.5.1.41 | EA_S1_assembly.RAST.CDS.4151 | -